A KEGG organism pathway
Organism: Bacillus cereus ATCC 10987 (Prokaryotes > Bacteria > Bacilli > Bacillus)
Derived from the reference map by orthology, which does not show that the pathway is active here.

Reaction sequence 1
1) L-Serine => O-Acetyl-L-serine. L-Serine + Acetyl-CoA <=> O-Acetyl-L-serine + CoA (R00586, EC 2.3.1.30). Catalysed by serine O-acetyltransferase: cysE (BCE_0088).
2) O-Acetyl-L-serine + Hydrogen sulfide => L-Cysteine. O-Acetyl-L-serine + Hydrogen sulfide <=> L-Cysteine + Acetate (R00897, EC 2.5.1.47). Catalysed by cysteine synthase: cysK (BCE_0066), cysK (BCE_1919).

Reaction sequence 2
1) Sulfate <=> Adenylyl sulfate. ATP + Sulfate <=> Diphosphate + Adenylyl sulfate (R00529, EC 2.7.7.4). Catalysed by sulfate adenylyltransferase: sat (BCE_1545).
2) Adenylyl sulfate => 3'-Phosphoadenylyl sulfate. ATP + Adenylyl sulfate <=> ADP + 3'-Phosphoadenylyl sulfate (R00509, EC 2.7.1.25). Catalysed by adenylylsulfate kinase: cysC (BCE_1546).
3) 3'-Phosphoadenylyl sulfate => Sulfite. Thioredoxin + 3'-Phosphoadenylyl sulfate <=> Thioredoxin disulfide + Sulfite + Adenosine 3',5'-bisphosphate (R02021, EC 1.8.4.8). Catalysed by phosphoadenosine phosphosulfate reductase: cysH (BCE_1544).
4) Sulfite <=> Hydrogen sulfide. Hydrogen sulfide + 3 NADP+ + 3 H2O <=> Sulfite + 3 NADPH + 3 H+ (R00858, EC 1.8.1.2). Catalysed by sulfite reductase (NADPH) flavoprotein alpha-component: BCE_4901.

Further reactions
* Thiosulfate => Tetrathionate. 2 Thiosulfate + Decylubiquinone <=> Tetrathionate + Decylubiquinol (R07177, EC 1.8.5.2). Catalysed by thiosulfate dehydrogenase (quinone) large subunit: BCE_4431.
* 3'-Phosphoadenylyl sulfate => Adenylyl sulfate. 3'-Phosphoadenylyl sulfate + H2O <=> Adenylyl sulfate + Orthophosphate (R00508, EC 3.1.3.7). Catalysed by bifunctional oligoribonuclease and PAP phosphatase NrnA: BCE_4738.
* O-Succinyl-L-homoserine + Hydrogen sulfide => Succinate + L-Homocysteine. O-Succinyl-L-homoserine + Hydrogen sulfide <=> L-Homocysteine + Succinate (R01288, EC 2.5.1.48). Catalysed by cystathionine gamma-synthase: metC (BCE_4336).
* L-Homocysteine => Hydrogen sulfide. L-Homocysteine + H2O <=> Hydrogen sulfide + Ammonia + 2-Oxobutanoate (R01283, EC 4.4.1.2). Catalysed by cystathionine gamma-lyase / homocysteine desulfhydrase: metC (BCE_4454).
* Thiosulfate => Sulfite. Thiosulfate + Cyanide ion <=> Sulfite + Thiocyanate (R01931, EC 2.8.1.1). Catalysed by thiosulfate/3-mercaptopyruvate sulfurtransferase: BCE_1705.
* L-Homoserine => O-Succinyl-L-homoserine. Succinyl-CoA + L-Homoserine <=> CoA + O-Succinyl-L-homoserine (R01777, EC 2.3.1.46). Catalysed by homoserine O-acetyltransferase/O-succinyltransferase: BCE_4873; homoserine O-succinyltransferase/O-acetyltransferase: metA (BCE_5534).
* Alkanesulfonate => Sulfite. Alkanesulfonate + Reduced FMN + Oxygen <=> Aldehyde + FMN + Sulfite + H2O (R07210, EC 1.14.14.5). Catalysed by alkanesulfonate monooxygenase: ssuD (BCE_2958).
* Dimethyl sulfone => Methanesulfonic acid. Dimethyl sulfone + 2 Reduced FMN + 2 Oxygen <=> Methanesulfonic acid + Formaldehyde + 2 FMN + 2 H2O (R10203, EC 1.14.14.35). Catalysed by dimethylsulfone monooxygenase: BCE_1067.
* Methanesulfonic acid => Sulfite. Methanesulfonic acid + Reduced FMN + Oxygen <=> FMN + Sulfite + H2O + Formaldehyde (R10206, EC 1.14.14.34, 1.14.14.5). Catalysed by alkanesulfonate monooxygenase: ssuD.

Other genes on the map
* BCE_1196: sulfate ABC transporter, sulfate/thiosulfate-binding protein [K23163]
* BCE_1197: sulfate ABC transporter, permease protein [K02046]
* BCE_1198: sulfate ABC transporter, permease protein [K02047]
* BCE_1199: sulfate ABC transporter, ATP-binding protein [K02045; EC 7.3.2.3]
* BCE_2960: sulfonate ABC transporter, sulfonate-binding protein, putative [K15553]
* BCE_2959: sulfonate ABC transporter, permease protein, putative [K15554]
* BCE_2961: sulfonate ABC transporter, ATP-binding protein, putative [K15555; EC 7.6.2.14]

Name of this pathway: Sulfur metabolism - Bacillus cereus ATCC 10987
KEGG pathway bca00920
Class: Metabolism > Energy metabolism

Modules complete in this genome
* Cysteine biosynthesis, serine => cysteine (M00021)
